Organism: Bos taurus
Category: Metabolite Pathway / Metabolic
Propagated by homology from SMP0019233

Description:
A triglyceride (TG, triacylglycerol, TAG, or triacylglyceride) is an ester derived from glycerol and three fatty acids. Triglycerides are the main constituents of body fat in humans and other animals, as well as vegetable fat. They are also present in the blood to enable the bidirectional transference of adipose fat and blood glucose from the liver, and are a major component of human skin oils. (Wikipedia) De novo biosynthesis of triglycerides is also known as the phosphatidic acid pathway, and it is mainly associated with the liver and adipose tissue. All membrane-localized enzymes are coloured dark green in the image. First, dihydroxyacetone phosphate (or glycerone phosphate) from glycolysis is used by the cytosolic enzyme glycerol-3-phosphate dehydrogenase [NAD(+)] to synthesize sn-glycerol 3-phosphate. Second, the mitochondrial outer membrane enzyme glycerol-3-phosphate acyltransferase esterifies an acyl-group to the sn-1 position of sn-glycerol 3-phosphate to form 1-acyl-sn-glycerol 3-phosphate (lysophosphatidic acid or LPA). The next three steps are localized to the endoplasmic reticulum membrane. The enzyme 1-acyl-sn-glycerol-3-phosphate acyltransferase converts LPA into phosphatidic acid (1,2-diacyl-sn-glycerol 3-phosphate) by esterifying an acyl-group to the sn-2 position of the glycerol backbone. Next, magnesium-dependent phosphatidate phosphatase catalyzes the conversion of phosphatidic acid into diacylglycerol. Last, the enzyme diacylglycerol O-acyltransferase synthesizes triacylglycerol from diacylglycerol and a fatty acyl-CoA.

Proteins:
Glycerol-3-phosphate dehydrogenase [NAD(+)], cytoplasmic (GPD1, Q5EA88)

Metabolites:
Coenzyme A; DG(20:0/18:3(6Z,9Z,12Z)/0:0); Dihydroxyacetone phosphate; Eicosanoyl-CoA; Glycerol 3-phosphate; Gondoyl-CoA; Hydrogen Ion; LysoPA(20:0/0:0); NAD; NADH; PA(20:0/18:3(6Z,9Z,12Z)); Phosphate; TG(20:0/18:3(6Z,9Z,12Z)/20:1(11Z)); Water; γ-Linolenoyl-CoA

Reactions among these elements:
1. Dihydroxyacetone phosphate + NADH => Glycerol 3-phosphate + NAD; enzyme: Glycerol-3-phosphate dehydrogenase [NAD(+)], cytoplasmic (GPD1)
2. Eicosanoyl-CoA + Glycerol 3-phosphate => Coenzyme A + LysoPA(20:0/0:0); enzyme: Glycerol-3-phosphate acyltransferase (GNPAT)
3. LysoPA(20:0/0:0) + γ-Linolenoyl-CoA => Coenzyme A + PA(20:0/18:3(6Z,9Z,12Z)); enzyme: 1-Acyl-sn-glycerol-3-phosphate acyltransferase
4. PA(20:0/18:3(6Z,9Z,12Z)) + Water => DG(20:0/18:3(6Z,9Z,12Z)/0:0) + Phosphate; enzyme: Phosphatidate phosphatase
5. DG(20:0/18:3(6Z,9Z,12Z)/0:0) + Gondoyl-CoA => TG(20:0/18:3(6Z,9Z,12Z)/20:1(11Z)) + Coenzyme A; enzyme: Diacylglycerol O-acyltransferase

References:
PMID 16305752, PMID 16276094, PMID 11860120, PMID 19393038, PMID 11827942, PMID 12077321

Pathway: De Novo Triacylglycerol Biosynthesis TG(20:0/18:3(6Z,9Z,12Z)/20:1(11Z)) (SMP0152861)